NP_bin_17_pep (JianfengLiu1/Biohydrogen_GEMs_iMeta): Anaplerotic Reactions
Organism: an organism or community that the file does not name
4 reactions and 3 genes.
The model file names no subsystems; reactions are grouped by the subsystem or pathway that their identifiers have in BiGG, VMH, KEGG or MetaCyc, so a group may be only a fragment of its pathway.

1. Malic enzyme (NAD) (ME1), EC 1.1.1.38, 1.1.1.39
   L-Malate + NAD+ → CO2 + NADH + Pyruvate  (cytosol)
   Genes: NP_bin_17_GM001394

2. Malic enzyme (NADP) (ME2), EC 1.1.1.40
   L-Malate + NADP+ → CO2 + NADPH + Pyruvate  (cytosol)
   Genes: NP_bin_17_GM001394

3. Inorganic diphosphatase (PPA), EC 3.6.1.1
   H2O + Diphosphate → H+ + 2 Phosphate  (cytosol)
   Genes: NP_bin_17_GM000785

4. Phosphoenolpyruvate carboxykinase (PPCK), EC 4.1.1.49
   ATP + Oxaloacetate → ADP + CO2 + Phosphoenolpyruvate  (cytosol)
   Genes: NP_bin_17_GM000698

Genes: NP_bin_17_GM001394, NP_bin_17_GM000785, NP_bin_17_GM000698